Biosynthesis of secondary metabolites - Geoalkalibacter halelectricus (part 2 of 2)
KEGG pathway ghc01110
Organism: Geoalkalibacter halelectricus (Prokaryotes > Bacteria > Thermodesulfobacteriota > Geoalkalibacter)
Projected from a reference pathway through KEGG orthologs, so not all of it need apply to this organism.

Further reactions
  Acyl-carrier protein + Malonyl-CoA <=> Malonyl-[acyl-carrier protein]. Malonyl-CoA + Acyl-carrier protein <=> CoA + Malonyl-[acyl-carrier protein] (R01626, EC 2.3.1.39). Catalysed by [acyl-carrier-protein] S-malonyltransferase: fabD (L9S41_03355).
  Acetyl-CoA <=> Malonyl-CoA. ATP + Acetyl-CoA + HCO3- <=> ADP + Orthophosphate + Malonyl-CoA (R00742, EC 6.4.1.2). Catalysed by acetyl-CoA carboxylase, biotin carboxylase subunit: accC (L9S41_07850); acetyl-CoA carboxylase carboxyl transferase subunit alpha: accA (L9S41_10465); acetyl-CoA carboxylase carboxyl transferase subunit beta: accD (L9S41_15130); acetyl-CoA carboxylase biotin carboxyl carrier protein: accB (L9S41_07845).
  Malonyl-CoA <=> Dodecanoyl-[acyl-carrier protein]. Malonyl-CoA + Acetyl-CoA <=> Dodecanoyl-[acyl-carrier protein] (R11671). Catalysed by 3-oxoacyl-[acyl-carrier protein] reductase: fabG (L9S41_03360), L9S41_09030, fabG (L9S41_16380); enoyl-[acyl-carrier protein] reductase I: fabI (L9S41_07630); [acyl-carrier-protein] S-malonyltransferase: fabD.
  L-Aspartate <=> Oxaloacetate. L-Aspartate + 2-Oxoglutarate <=> Oxaloacetate + L-Glutamate (R00355, EC 2.6.1.1). Catalysed by aspartate aminotransferase: L9S41_13530.
  Oxaloacetate <=> Phosphoenolpyruvate. ATP + Oxaloacetate <=> ADP + Phosphoenolpyruvate + CO2 (R00341, EC 4.1.1.49). Catalysed by phosphoenolpyruvate carboxykinase (ATP): pckA (L9S41_02605).
  Pyruvate <=> Phosphoenolpyruvate. ATP + Pyruvate + H2O <=> AMP + Phosphoenolpyruvate + Orthophosphate (R00199, EC 2.7.9.2). Catalysed by pyruvate, water dikinase: ppsA (L9S41_07945).
  Pyruvate <=> Phosphoenolpyruvate. ATP + Pyruvate <=> ADP + Phosphoenolpyruvate (R00200, EC 2.7.1.40). Catalysed by pyruvate kinase: pyk (L9S41_10060).
  Pyruvate <=> Acetyl-CoA. Pyruvate + CoA + NAD+ <=> Acetyl-CoA + CO2 + NADH + H+ (R00209, EC 1.2.1.104). Catalysed by pyruvate dehydrogenase E1 component subunit alpha: pdhA (L9S41_05785); pyruvate dehydrogenase E1 component subunit beta: L9S41_05790; dihydrolipoyl dehydrogenase: L9S41_03600, lpdA; pyruvate dehydrogenase E2 component (dihydrolipoyllysine-residue acetyltransferase): L9S41_05795.
  Pyruvate <=> Acetyl-CoA. 2 Reduced ferredoxin + Acetyl-CoA + CO2 + 2 H+ <=> 2 Oxidized ferredoxin + Pyruvate + CoA (R01196, EC 1.2.7.1, 1.2.7.11). Catalysed by 2-oxoglutarate/2-oxoacid ferredoxin oxidoreductase subunit alpha: L9S41_08160, L9S41_15735; 2-oxoglutarate/2-oxoacid ferredoxin oxidoreductase subunit beta: L9S41_08165, L9S41_15740; pyruvate-ferredoxin/flavodoxin oxidoreductase: nifJ (L9S41_11485).
  Oxaloacetate <=> Phosphoenolpyruvate. GTP + Oxaloacetate <=> GDP + Phosphoenolpyruvate + CO2 (R00431, EC 4.1.1.32). Catalysed by phosphoenolpyruvate carboxykinase (GTP): L9S41_02615.
  Oxaloacetate <=> Phosphoenolpyruvate. ITP + Oxaloacetate <=> IDP + Phosphoenolpyruvate + CO2 (R00726, EC 4.1.1.32). Catalysed by phosphoenolpyruvate carboxykinase (GTP): L9S41_02615.
  4-Coumarate <=> 4-Hydroxystyrene. 4-Coumarate <=> 4-Hydroxystyrene + CO2 (R02952, EC 4.1.1.102). Catalysed by flavin prenyltransferase: L9S41_09710.
  Sinapyl alcohol <=> Syringyl lignin (R03919, EC 1.11.1.21). Catalysed by catalase-peroxidase: katG (L9S41_10795).
  L-Tyrosine <=> 3-(4-Hydroxyphenyl)pyruvate. L-Tyrosine + 2-Oxoglutarate <=> 3-(4-Hydroxyphenyl)pyruvate + L-Glutamate (R00734, EC 2.6.1.1, 2.6.1.9). Catalysed by histidinol-phosphate aminotransferase: hisC; aspartate aminotransferase: L9S41_13530.
  Coniferyl alcohol <=> Guaiacyl lignin (R02596, EC 1.11.1.21). Catalysed by catalase-peroxidase: katG.
  4-Coumaryl alcohol <=> p-Hydroxyphenyl lignin (R04007, EC 1.11.1.21). Catalysed by catalase-peroxidase: katG.
  Dimethylallyl diphosphate <=> tRNA containing 6-isopentenyladenosine. Dimethylallyl diphosphate + tRNA adenine <=> Diphosphate + tRNA containing 6-isopentenyladenosine (R01122, EC 2.5.1.75). Catalysed by tRNA dimethylallyltransferase: miaA (L9S41_09360), miaA (L9S41_12295).
  Dimethylallyl diphosphate <=> 1-Hydroxy-2-methyl-2-butenyl 4-diphosphate. Dimethylallyl diphosphate + 2 Oxidized ferredoxin + H2O <=> 1-Hydroxy-2-methyl-2-butenyl 4-diphosphate + 2 Reduced ferredoxin + 2 H+ (R08210, EC 1.17.7.4). Catalysed by 4-hydroxy-3-methylbut-2-en-1-yl diphosphate reductase: ispH.
  Chorismate <=> 3-[(1-Carboxyvinyl)oxy]benzoate. Chorismate <=> 3-[(1-Carboxyvinyl)oxy]benzoate + H2O (R10666, EC 4.2.1.151). Catalysed by chorismate dehydratase: L9S41_07865.
  3-[(1-Carboxyvinyl)oxy]benzoate <=> 6-Amino-6-deoxyfutalosine. S-Adenosyl-L-methionine + 3-[(1-Carboxyvinyl)oxy]benzoate + H2O <=> 6-Amino-6-deoxyfutalosine + L-Methionine + HCO3- (R10667, EC 2.5.1.120). Catalysed by aminodeoxyfutalosine synthase: mqnE (L9S41_09705).
  Dehypoxanthine futalosine <=> Cyclic dehypoxanthine futalosine. Dehypoxanthine futalosine + S-Adenosyl-L-methionine <=> Cyclic dehypoxanthine futalosine + 5'-Deoxyadenosine + L-Methionine (R08588, EC 1.21.98.1). Catalysed by cyclic dehypoxanthinyl futalosine synthase: mqnC (L9S41_09700).
  Cyclic dehypoxanthine futalosine <=> 1,4-Dihydroxy-6-naphthoate. Cyclic dehypoxanthine futalosine <=> 1,4-Dihydroxy-6-naphthoate + Glycerone (R08589, EC 4.1.99.29). Catalysed by 5,8-dihydroxy-2-naphthoate synthase: L9S41_15940.
  Menaquinone <=> Menaquinol. Menaquinone + H+ + NADH <=> Menaquinol + NAD+ (R02964, EC 1.6.5.2). Catalysed by NAD(P)H dehydrogenase (quinone): wrbA (L9S41_06905).
  6-Amino-6-deoxyfutalosine <=> Futalosine. 6-Amino-6-deoxyfutalosine + H2O <=> Futalosine + Ammonia (R10695, EC 3.5.4.40). Catalysed by aminodeoxyfutalosine deaminase: L9S41_12690.
  Futalosine <=> Dehypoxanthine futalosine. Futalosine + H2O <=> Dehypoxanthine futalosine + Hypoxanthine (R08587, EC 3.2.2.26). Catalysed by futalosine hydrolase: mqnB (L9S41_15935).
  Phylloquinol <=> Phylloquinone. Phylloquinone + NADH + H+ <=> Phylloquinol + NAD+ (R03816, EC 1.6.5.2). Catalysed by NAD(P)H dehydrogenase (quinone): wrbA.
  2-Oxoglutarate <=> Succinyl-CoA. 2 Reduced ferredoxin + Succinyl-CoA + CO2 + 2 H+ <=> 2 Oxidized ferredoxin + 2-Oxoglutarate + CoA (R01197, EC 1.2.7.11, 1.2.7.3). Catalysed by 2-oxoglutarate/2-oxoacid ferredoxin oxidoreductase subunit alpha: L9S41_08160, L9S41_15735; 2-oxoglutarate/2-oxoacid ferredoxin oxidoreductase subunit beta: L9S41_08165, L9S41_15740; 2-oxoglutarate ferredoxin oxidoreductase subunit delta: L9S41_08155, L9S41_15730; 2-oxoglutarate ferredoxin oxidoreductase subunit gamma: L9S41_08170, L9S41_15745.
  2-Oxoglutarate <=> Succinyl-CoA. 2-Oxoglutarate + CoA + NAD+ <=> Succinyl-CoA + CO2 + NADH + H+ (R08549, EC 1.2.1.105). Catalysed by 2-oxoglutarate dehydrogenase E1 component: L9S41_08510; dihydrolipoyl dehydrogenase: L9S41_03600, lpdA; 2-oxoglutarate dehydrogenase E2 component (dihydrolipoamide succinyltransferase): odhB (L9S41_08505).
  L-Glutamate <=> 2-Oxoglutarate. 2 L-Glutamate + NADP+ <=> L-Glutamine + 2-Oxoglutarate + NADPH + H+ (R00114, EC 1.4.1.13). Catalysed by glutamate synthase (NADPH) large chain: gltB (L9S41_00140), L9S41_01770; glutamate synthase (NADPH) small chain: L9S41_00145, gltA (L9S41_01445), L9S41_11930.
  L-Glutamate <=> L-Glutamyl 5-phosphate. ATP + L-Glutamate <=> ADP + L-Glutamyl 5-phosphate (R00239, EC 2.7.2.11). Catalysed by glutamate 5-kinase: proB (L9S41_01575).
  L-Glutamate <=> N-Acetyl-L-glutamate. Acetyl-CoA + L-Glutamate <=> CoA + N-Acetyl-L-glutamate (R00259, EC 2.3.1.1). Catalysed by amino-acid N-acetyltransferase: L9S41_08055; glutamate N-acetyltransferase / amino-acid N-acetyltransferase: argJ (L9S41_08075).
  N-Acetyl-L-glutamate <=> N-Acetyl-L-glutamate 5-phosphate. ATP + N-Acetyl-L-glutamate <=> ADP + N-Acetyl-L-glutamate 5-phosphate (R02649, EC 2.7.2.8). Catalysed by acetylglutamate kinase: argB (L9S41_05170).
  Uroporphyrinogen I <=> Coproporphyrinogen I. Uroporphyrinogen I <=> Coproporphyrinogen I + 4 CO2 (R04972, EC 4.1.1.37). Catalysed by uroporphyrinogen decarboxylase: hemE.
  Coproporphyrinogen III <=> Coproporphyrin III. Coproporphyrinogen III + 3 Oxygen <=> Coproporphyrin III + 3 Hydrogen peroxide (R04178, EC 1.3.3.15). Catalysed by protoporphyrinogen/coproporphyrinogen III oxidase: L9S41_03030, hemG.
  Protoporphyrin <=> Magnesium protoporphyrin. ATP + Protoporphyrin + Magnesium cation + H2O <=> ADP + Orthophosphate + Magnesium protoporphyrin + 2 H+ (R03877, EC 6.6.1.1). Catalysed by magnesium chelatase subunit I: L9S41_05770.
  Heme <=> Heme O. Heme + H2O + trans,trans-Farnesyl diphosphate <=> Heme O + Diphosphate (R07411, EC 2.5.1.141). Catalysed by heme o synthase: L9S41_07920.
  3-Phospho-D-glycerate <=> 3-Phospho-D-glyceroyl phosphate. ATP + 3-Phospho-D-glycerate <=> ADP + 3-Phospho-D-glyceroyl phosphate (R01512, EC 2.7.2.3). Catalysed by phosphoglycerate kinase: L9S41_04220.
  3-Phospho-D-glycerate <=> 3-Phosphonooxypyruvate. 3-Phospho-D-glycerate + NAD+ <=> 3-Phosphonooxypyruvate + NADH + H+ (R01513, EC 1.1.1.95). Catalysed by D-3-phosphoglycerate dehydrogenase / 2-oxoglutarate reductase: serA (L9S41_01110), serA (L9S41_15960).
  L-Serine <=> Pyruvate. L-Serine <=> Pyruvate + Ammonia (R00220, EC 4.3.1.19). Catalysed by threonine dehydratase: ilvA (L9S41_10000), ilvA (L9S41_10265).
  L-Cystathionine <=> L-Homocysteine. L-Cystathionine + H2O <=> L-Homocysteine + Ammonia + Pyruvate (R01286, EC 4.4.1.13). Catalysed by cysteine-S-conjugate beta-lyase: L9S41_02010.
  L-Homocysteine <=> L-Methionine. 5-Methyltetrahydrofolate + L-Homocysteine <=> Tetrahydrofolate + L-Methionine (R00946, EC 2.1.1.13). Catalysed by 5-methyltetrahydrofolate--homocysteine methyltransferase: L9S41_05010; methionine synthase / methylenetetrahydrofolate reductase (NADH): L9S41_11585.
  2-(2'-Methylthio)ethylmalic acid <=> 3-(2'-Methylthio)ethylmalic acid (R08620, EC 4.2.1.170). Catalysed by 3-isopropylmalate/(R)-2-methylmalate dehydratase large subunit: L9S41_13620.
  2-Oxo-5-methylthiopentanoic acid <=> Homomethionine. 2-Oxo-5-methylthiopentanoic acid + L-Amino acid <=> Homomethionine + 2-Oxo acid (R08622, EC 2.6.1.-). Catalysed by branched-chain amino acid aminotransferase: L9S41_01755, L9S41_14810.
  2-Phospho-D-glycerate <=> Phosphoenolpyruvate. 2-Phospho-D-glycerate <=> Phosphoenolpyruvate + H2O (R00658, EC 4.2.1.11). Catalysed by enolase 1/2/3: eno (L9S41_10540).
  2-Phospho-D-glycerate <=> 3-Phospho-D-glycerate (R01518, EC 5.4.2.12). Catalysed by 2,3-bisphosphoglycerate-independent phosphoglycerate mutase: gpmI (L9S41_01540); 2,3-bisphosphoglycerate-independent phosphoglycerate mutase: L9S41_05720, L9S41_08150.
  Ammonia <=> Carbamoyl phosphate. ATP + Ammonia + HCO3- <=> ADP + Carbamoyl phosphate + H2O (R00150, EC 2.7.2.2). Catalysed by carbamate kinase: L9S41_13115.
  Ammonia <=> L-Glutamine. L-Glutamine + H2O <=> L-Glutamate + Ammonia (R00256, EC 3.5.1.2, 6.3.5.5). Catalysed by glutaminase: L9S41_00015; carbamoyl-phosphate synthase large subunit: carB; carbamoyl-phosphate synthase small subunit: carA; phosphoribosylformylglycinamidine synthase subunit PurQ / glutaminase: L9S41_04195.
  L-Proline <=> (S)-1-Pyrroline-5-carboxylate. L-Proline + NAD+ <=> (S)-1-Pyrroline-5-carboxylate + NADH + H+ (R01248, EC 1.5.1.2). Catalysed by pyrroline-5-carboxylate reductase: proC (L9S41_00770).
  L-Proline <=> (S)-1-Pyrroline-5-carboxylate. L-Proline + NADP+ <=> (S)-1-Pyrroline-5-carboxylate + NADPH + H+ (R01251, EC 1.5.1.2). Catalysed by pyrroline-5-carboxylate reductase: proC.
  L-Proline <=> (S)-1-Pyrroline-5-carboxylate. L-Proline + Quinone <=> (S)-1-Pyrroline-5-carboxylate + Hydroquinone (R01253, EC 1.5.5.2). Catalysed by RHH-type transcriptional regulator, proline utilization regulon repressor / proline dehydrogenase / delta 1-pyrroline-5-carboxylate dehydrogenase: L9S41_06850.
  ATP + Glycerol <=> ADP + sn-Glycerol 3-phosphate (R00847, EC 2.7.1.30). Catalysed by glycerol kinase: glpK (L9S41_03890).
  Phosphatidylserine <=> Phosphatidylethanolamine. Phosphatidylserine <=> Phosphatidylethanolamine + CO2 (R02055, EC 4.1.1.65). Catalysed by phosphatidylserine decarboxylase: L9S41_12035, L9S41_13630.
  Phosphatidylethanolamine <=> Phosphatidate. Phosphatidylethanolamine + H2O <=> Ethanolamine + Phosphatidate (R02051, EC 3.1.4.4). Catalysed by phospholipase D1/2: L9S41_04130, L9S41_10825.
  Phosphatidate <=> CDP-diacylglycerol. CTP + Phosphatidate <=> Diphosphate + CDP-diacylglycerol (R01799, EC 2.7.7.41). Catalysed by phosphatidate cytidylyltransferase: L9S41_13675.
  Phosphatidylcholine <=> Phosphatidate. Phosphatidylcholine + H2O <=> Phosphatidate + Choline (R01310, EC 3.1.4.4). Catalysed by phospholipase D1/2: L9S41_04130, L9S41_10825.
  Phosphatidate <=> 1-Acyl-sn-glycerol 3-phosphate. Phosphatidate + CoA <=> 1-Acyl-sn-glycerol 3-phosphate + Acyl-CoA (R02241, EC 2.3.1.51). Catalysed by 1-acyl-sn-glycerol-3-phosphate acyltransferase: L9S41_00965, L9S41_05260, L9S41_16405.
  1,2-Diacyl-sn-glycerol <=> Phosphatidate. ATP + 1,2-Diacyl-sn-glycerol <=> ADP + Phosphatidate (R02240, EC 2.7.1.107). Catalysed by diacylglycerol kinase (ATP): L9S41_10560.
  ADP <=> ATP. ATP + NDP <=> ADP + Nucleoside triphosphate (R00331, EC 2.7.4.6). Catalysed by nucleoside-diphosphate kinase: ndk (L9S41_06550).
  L-Glutamate 5-semialdehyde <=> L-Glutamyl 5-phosphate. L-Glutamate 5-semialdehyde + Orthophosphate + NADP+ <=> L-Glutamyl 5-phosphate + NADPH + H+ (R03313, EC 1.2.1.41). Catalysed by glutamate-5-semialdehyde dehydrogenase: L9S41_01570.
  N-Acetyl-L-glutamate 5-semialdehyde <=> N-Acetyl-L-glutamate 5-phosphate. N-Acetyl-L-glutamate 5-semialdehyde + Orthophosphate + NADP+ <=> N-Acetyl-L-glutamate 5-phosphate + NADPH + H+ (R03443, EC 1.2.1.38). Catalysed by N-acetyl-gamma-glutamyl-phosphate reductase: argC (L9S41_13575).
  S-Adenosylmethioninamine + Putrescine <=> Spermidine. S-Adenosylmethioninamine + Putrescine <=> 5'-Methylthioadenosine + Spermidine (R01920, EC 2.5.1.16). Catalysed by spermidine synthase: L9S41_00750.
  sn-Glycerol 3-phosphate <=> Glycerone phosphate. sn-Glycerol 3-phosphate + NAD+ <=> Glycerone phosphate + NADH + H+ (R00842, EC 1.1.1.94). Catalysed by glycerol-3-phosphate dehydrogenase (NAD(P)+): L9S41_10095.
  sn-Glycerol 3-phosphate <=> Glycerone phosphate. sn-Glycerol 3-phosphate + NADP+ <=> Glycerone phosphate + NADPH + H+ (R00844, EC 1.1.1.94). Catalysed by glycerol-3-phosphate dehydrogenase (NAD(P)+): L9S41_10095.
  sn-Glycerol 3-phosphate <=> Glycerone phosphate. sn-Glycerol 3-phosphate + FAD <=> Glycerone phosphate + FADH2 (R00848, EC 1.1.5.3). Catalysed by glycerol-3-phosphate dehydrogenase: L9S41_03895.
  sn-Glycerol 3-phosphate <=> 1-Acyl-sn-glycerol 3-phosphate. Acyl phosphate + sn-Glycerol 3-phosphate <=> 1-Acyl-sn-glycerol 3-phosphate + Orthophosphate (R12241, EC 2.3.1.275). Catalysed by acyl phosphate:glycerol-3-phosphate acyltransferase: plsY (L9S41_11620).
  D-Ribulose 5-phosphate <=> D-Xylulose 5-phosphate (R01529, EC 5.1.3.1). Catalysed by ribulose-phosphate 3-epimerase: rpe (L9S41_11570).
  2-Polyprenyl-6-methoxy-1,4-benzoquinone <=> 2-Polyprenyl-3-methyl-6-methoxy-1,4-benzoquinone. 2-Polyprenyl-6-methoxy-1,4-benzoquinone + S-Adenosyl-L-methionine <=> 2-Polyprenyl-3-methyl-6-methoxy-1,4-benzoquinone + S-Adenosyl-L-homocysteine (R08774). Catalysed by demethylmenaquinone methyltransferase / 2-methoxy-6-polyprenyl-1,4-benzoquinol methylase: ubiE.
  D-Fructose 6-phosphate <=> D-Fructose 1,6-bisphosphate. ATP + D-Fructose 6-phosphate <=> ADP + D-Fructose 1,6-bisphosphate (R00756, EC 2.7.1.11). Catalysed by 6-phosphofructokinase 1: pfkA (L9S41_06410); ATP-dependent phosphofructokinase / diphosphate-dependent phosphofructokinase: L9S41_08470.
  D-Fructose 1,6-bisphosphate <=> Glycerone phosphate + D-Glyceraldehyde 3-phosphate (R01068, EC 4.1.2.13). Catalysed by fructose-bisphosphate aldolase, class II: L9S41_00585; fructose-bisphosphate aldolase, class I: L9S41_10880.
  D-Glyceraldehyde 3-phosphate <=> Glycerone phosphate (R01015, EC 5.3.1.1). Catalysed by triosephosphate isomerase (TIM): tpiA (L9S41_04225).
  D-Glyceraldehyde 3-phosphate <=> 3-Phospho-D-glyceroyl phosphate. D-Glyceraldehyde 3-phosphate + Orthophosphate + NAD+ <=> 3-Phospho-D-glyceroyl phosphate + NADH + H+ (R01061, EC 1.2.1.12). Catalysed by glyceraldehyde 3-phosphate dehydrogenase (phosphorylating): gap (L9S41_04215), L9S41_14240.
  D-Glyceraldehyde 3-phosphate + D-Fructose 6-phosphate <=> D-Erythrose 4-phosphate + D-Xylulose 5-phosphate. D-Fructose 6-phosphate + D-Glyceraldehyde 3-phosphate <=> D-Erythrose 4-phosphate + D-Xylulose 5-phosphate (R01067, EC 2.2.1.1). Catalysed by transketolase: L9S41_05020, L9S41_05025, tkt (L9S41_10195).
  D-Glyceraldehyde 3-phosphate + Sedoheptulose 7-phosphate <=> D-Xylulose 5-phosphate + D-Ribose 5-phosphate. Sedoheptulose 7-phosphate + D-Glyceraldehyde 3-phosphate <=> D-Ribose 5-phosphate + D-Xylulose 5-phosphate (R01641, EC 2.2.1.1). Catalysed by transketolase: L9S41_05020, L9S41_05025, tkt.
  D-Ribose 5-phosphate <=> 5-Phospho-alpha-D-ribose 1-diphosphate. ATP + D-Ribose 5-phosphate <=> AMP + 5-Phospho-alpha-D-ribose 1-diphosphate (R01049, EC 2.7.6.1). Catalysed by ribose-phosphate pyrophosphokinase: L9S41_11095, L9S41_17720.
  D-Ribose 5-phosphate <=> D-Ribulose 5-phosphate (R01056, EC 5.3.1.6). Catalysed by ribose 5-phosphate isomerase B: rpiB (L9S41_03375).
  D-Glyceraldehyde 3-phosphate + Sedoheptulose 7-phosphate <=> D-Erythrose 4-phosphate + D-Fructose 6-phosphate. Sedoheptulose 7-phosphate + D-Glyceraldehyde 3-phosphate <=> D-Erythrose 4-phosphate + D-Fructose 6-phosphate (R08575, EC 2.2.1.2). Catalysed by transaldolase: fsa (L9S41_09265).
  D-Fructose 6-phosphate <=> D-Fructose 1,6-bisphosphate. D-Fructose 1,6-bisphosphate + H2O <=> D-Fructose 6-phosphate + Orthophosphate (R00762, EC 3.1.3.11). Catalysed by fructose-1,6-bisphosphatase II: glpX (L9S41_06155); fructose-1,6-bisphosphatase I: L9S41_07385.
  D-Fructose 6-phosphate <=> D-Fructose 1,6-bisphosphate. Diphosphate + D-Fructose 6-phosphate <=> Orthophosphate + D-Fructose 1,6-bisphosphate (R00764, EC 2.7.1.90). Catalysed by ATP-dependent phosphofructokinase / diphosphate-dependent phosphofructokinase: L9S41_08470.
  2-Oxoadipate <=> Glutaryl-CoA. 2-Oxoadipate + CoA + NAD+ <=> Glutaryl-CoA + CO2 + NADH + H+ (R01933, EC 1.2.1.-). Catalysed by dihydrolipoyl dehydrogenase: L9S41_03600, lpdA; 2-oxoglutarate dehydrogenase E2 component (dihydrolipoamide succinyltransferase): odhB.
  Indole <=> L-Tryptophan. L-Serine + Indole <=> L-Tryptophan + H2O (R00674, EC 4.2.1.20). Catalysed by tryptophan synthase alpha chain: trpA; tryptophan synthase beta chain: trpB; tryptophan synthase beta chain: L9S41_15100.
  L-Arginine <=> Agmatine. L-Arginine <=> Agmatine + CO2 (R00566, EC 4.1.1.19). Catalysed by arginine decarboxylase: speA (L9S41_00780).
  Agmatine <=> N-Carbamoylputrescine. Agmatine + H2O <=> N-Carbamoylputrescine + Ammonia (R01416, EC 3.5.3.12). Catalysed by agmatine deiminase: L9S41_15770.
  Agmatine <=> N1-[(S)-3-amino-3-carboxypropyl]agmatine. N1-[(S)-3-amino-3-carboxypropyl]agmatine + NADP+ + H2O <=> Agmatine + L-Aspartate 4-semialdehyde + NADPH + H+ (R13291, EC 1.5.1.55). Catalysed by carboxyaminopropylagmatine dehydrogenase: L9S41_15295.
  N1-[(S)-3-amino-3-carboxypropyl]agmatine <=> N1-(3-Aminopropyl)agmatine. N1-[(S)-3-amino-3-carboxypropyl]agmatine <=> N1-(3-Aminopropyl)agmatine + CO2 (R13284, EC 4.1.1.127). Catalysed by carboxyaminopropylagmatine decarboxylase: nspC (L9S41_15300).
  Prephenate <=> 3-(4-Hydroxyphenyl)pyruvate. Prephenate + NAD+ <=> 3-(4-Hydroxyphenyl)pyruvate + CO2 + NADH + H+ (R01728, EC 1.3.1.12). Catalysed by prephenate dehydrogenase: L9S41_13520.
  Isocitrate <=> Oxalosuccinate. Isocitrate + NADP+ <=> Oxalosuccinate + NADPH + H+ (R01899, EC 1.1.1.42). Catalysed by isocitrate dehydrogenase: L9S41_15720.
  Oxalosuccinate <=> 2-Oxoglutarate. Oxalosuccinate <=> 2-Oxoglutarate + CO2 (R00268, EC 1.1.1.42). Catalysed by isocitrate dehydrogenase: L9S41_15720.
  (S)-Malate <=> Fumarate. (S)-Malate <=> Fumarate + H2O (R01082, EC 4.2.1.2). Catalysed by fumarate hydratase, class I: L9S41_10255; fumarate hydratase, class II: L9S41_09670.
  alpha-D-Glucose 6-phosphate <=> beta-D-Glucose 6-phosphate (R02739, EC 5.3.1.9). Catalysed by glucose-6-phosphate isomerase: pgi (L9S41_02085).
  alpha-D-Glucose 6-phosphate <=> beta-D-Fructose 6-phosphate (R02740, EC 5.3.1.9). Catalysed by glucose-6-phosphate isomerase: pgi.
  alpha-D-Glucose 6-phosphate <=> D-Fructose 6-phosphate (R13199, EC 5.3.1.9). Catalysed by glucose-6-phosphate isomerase: pgi.
  D-Glucose 6-phosphate <=> D-Glucose. ATP + D-Glucose <=> ADP + D-Glucose 6-phosphate (R00299, EC 2.7.1.2). Catalysed by glucokinase: L9S41_12960.
  D-Glucose 6-phosphate <=> D-Fructose 6-phosphate (R00771, EC 5.3.1.9). Catalysed by glucose-6-phosphate isomerase: pgi.
  1D-myo-Inositol 3-phosphate <=> myo-Inositol. 1D-myo-Inositol 3-phosphate + H2O <=> myo-Inositol + Orthophosphate (R01187, EC 3.1.3.25). Catalysed by myo-inositol-1(or 4)-monophosphatase: L9S41_07400.
  Starch <=> D-Glucose 1-phosphate. Starch + Orthophosphate <=> Amylose + D-Glucose 1-phosphate (R02111, EC 2.4.1.1). Catalysed by glycogen phosphorylase: L9S41_00880, glgP (L9S41_03575); 4-alpha-glucanotransferase: malQ (L9S41_00135).
  Starch <=> Maltose + Dextrin. Starch <=> Dextrin + Maltose (R02112, EC 3.2.1.1). Catalysed by maltose alpha-D-glucosyltransferase / alpha-amylase: treS (L9S41_16215).
  Maltodextrin <=> Maltose. Maltodextrin + H2O <=> Maltose (R11262, EC 3.2.1.1). Catalysed by maltose alpha-D-glucosyltransferase / alpha-amylase: treS.
  alpha,alpha-Trehalose <=> D-Glucose. alpha,alpha-Trehalose + Orthophosphate <=> D-Glucose + beta-D-Glucose 1-phosphate (R02727, EC 2.4.1.64). Catalysed by alpha,alpha-trehalose phosphorylase: L9S41_15990.
  L-Homoserine <=> O-Succinyl-L-homoserine. Succinyl-CoA + L-Homoserine <=> CoA + O-Succinyl-L-homoserine (R01777, EC 2.3.1.46). Catalysed by homoserine O-acetyltransferase/O-succinyltransferase: L9S41_02015.
  O-Succinyl-L-homoserine <=> Succinate + L-Cystathionine. O-Succinyl-L-homoserine + L-Cysteine <=> L-Cystathionine + Succinate (R03260, EC 2.5.1.48). Catalysed by cystathionine gamma-synthase: L9S41_02005.
  Succinate <=> Succinyl-CoA. ATP + Succinate + CoA <=> ADP + Orthophosphate + Succinyl-CoA (R00405, EC 6.2.1.5). Catalysed by succinyl-CoA synthetase alpha subunit: sucD (L9S41_09280); succinyl-CoA synthetase beta subunit: sucC (L9S41_09275).
  Succinate <=> Fumarate. Quinone + Succinate <=> Hydroquinone + Fumarate (R02164, EC 1.3.5.1). Catalysed by succinate dehydrogenase flavoprotein subunit: L9S41_07025; succinate dehydrogenase iron-sulfur subunit: L9S41_07030; succinate dehydrogenase cytochrome b subunit: L9S41_07020.
  L-Threonine <=> Glycine. L-Threonine <=> Glycine + Acetaldehyde (R00751, EC 4.1.2.48). Catalysed by threonine aldolase: L9S41_05425.
  L-Threonine <=> 2-Oxobutanoate. L-Threonine <=> 2-Oxobutanoate + Ammonia (R00996, EC 4.3.1.19). Catalysed by threonine dehydratase: ilvA.
  Fe-coproporphyrin III <=> Coproporphyrin III. Fe-coproporphyrin III + 2 H+ <=> Coproporphyrin III + Fe2+ (R11329, EC 4.99.1.9). Catalysed by protoporphyrin/coproporphyrin ferrochelatase: hemH.
  Aminofructose 6-phosphate <=> Iminoerythrose 4-phosphate. Aminofructose 6-phosphate + D-Ribose 5-phosphate <=> Iminoerythrose 4-phosphate + Sedoheptulose 7-phosphate (R06590, EC 2.2.1.1). Catalysed by transketolase: L9S41_05020, L9S41_05025, tkt.
  AMP <=> ADP. ATP + AMP <=> 2 ADP (R00127, EC 2.7.4.3). Catalysed by adenylate kinase: L9S41_15040.
  IMP <=> 1-(5'-Phosphoribosyl)-5-formamido-4-imidazolecarboxamide. IMP + H2O <=> 1-(5'-Phosphoribosyl)-5-formamido-4-imidazolecarboxamide (R01127, EC 3.5.4.10). Catalysed by phosphoribosylaminoimidazolecarboxamide formyltransferase / IMP cyclohydrolase: purH (L9S41_00535).
  IMP <=> Xanthosine 5'-phosphate. IMP + NAD+ + H2O <=> Xanthosine 5'-phosphate + NADH + H+ (R01130, EC 1.1.1.205). Catalysed by IMP dehydrogenase: guaB (L9S41_10415).
  Xanthosine 5'-phosphate <=> Xanthine. Xanthosine 5'-phosphate + Diphosphate <=> Xanthine + 5-Phospho-alpha-D-ribose 1-diphosphate (R02142, EC 2.4.2.8). Catalysed by hypoxanthine phosphoribosyltransferase: hpt (L9S41_11260).
  Xanthosine 5'-phosphate <=> Xanthosine. Xanthosine 5'-phosphate + H2O <=> Xanthosine + Orthophosphate (R02719, EC 3.1.3.5). Catalysed by 5'/3'-nucleotidase: surE (L9S41_03475).
  Xanthosine <=> Xanthine. Xanthosine + Orthophosphate <=> Xanthine + alpha-D-Ribose 1-phosphate (R02297, EC 2.4.2.1). Catalysed by purine-nucleoside phosphorylase: L9S41_06590; purine/pyrimidine-nucleoside phosphorylase: L9S41_15380.
  Sulfate <=> Adenylyl sulfate. ATP + Sulfate <=> Diphosphate + Adenylyl sulfate (R00529, EC 2.7.7.4). Catalysed by bifunctional enzyme CysN/CysC: cysN (L9S41_08715); sulfate adenylyltransferase subunit 2: cysD (L9S41_08710).
  L-Asparagine <=> L-Aspartate. ATP + L-Aspartate + L-Glutamine + H2O <=> AMP + Diphosphate + L-Asparagine + L-Glutamate (R00578, EC 6.3.5.4). Catalysed by asparagine synthase (glutamine-hydrolysing): L9S41_00120, asnB (L9S41_16655).
  N-Acetylornithine <=> L-Ornithine. N-Acetylornithine + H2O <=> Acetate + L-Ornithine (R00669, EC 3.5.1.16). Catalysed by acetylornithine deacetylase: L9S41_02475.
  Ethanol <=> Acetaldehyde. Ethanol + NAD+ <=> Acetaldehyde + NADH + H+ (R00754, EC 1.1.1.1). Catalysed by alcohol dehydrogenase: L9S41_14735.
  5-Phosphoribosylamine <=> 5-Phospho-alpha-D-ribose 1-diphosphate. 5-Phosphoribosylamine + Diphosphate + L-Glutamate <=> L-Glutamine + 5-Phospho-alpha-D-ribose 1-diphosphate + H2O (R01072, EC 2.4.2.14). Catalysed by amidophosphoribosyltransferase: purF (L9S41_04190).
  L-Leucine <=> 4-Methyl-2-oxopentanoate. L-Leucine + 2-Oxoglutarate <=> 4-Methyl-2-oxopentanoate + L-Glutamate (R01090, EC 2.6.1.42). Catalysed by branched-chain amino acid aminotransferase: L9S41_01755, L9S41_14810.
  Butanoyl-CoA <=> Crotonoyl-CoA. Butanoyl-CoA + FAD <=> FADH2 + Crotonoyl-CoA (R01175, EC 1.3.8.1). Catalysed by butyryl-CoA dehydrogenase: L9S41_17440, L9S41_17445.
  beta-D-Glucose <=> beta-D-Glucose 6-phosphate. ATP + beta-D-Glucose <=> ADP + beta-D-Glucose 6-phosphate (R01600, EC 2.7.1.2). Catalysed by glucokinase: L9S41_12960.
  Apo-[acyl-carrier protein] <=> Acyl-carrier protein. CoA + Apo-[acyl-carrier protein] <=> Adenosine 3',5'-bisphosphate + Acyl-carrier protein (R01625, EC 2.7.8.7). Catalysed by holo-[acyl-carrier protein] synthase: L9S41_15210.
  alpha-D-Glucose <=> alpha-D-Glucose 6-phosphate. ATP + alpha-D-Glucose <=> ADP + alpha-D-Glucose 6-phosphate (R01786, EC 2.7.1.2). Catalysed by glucokinase: L9S41_12960.
  (S)-3-Hydroxybutanoyl-CoA <=> Acetoacetyl-CoA. (S)-3-Hydroxybutanoyl-CoA + NAD+ <=> Acetoacetyl-CoA + NADH + H+ (R01975, EC 1.1.1.35). Catalysed by 3-hydroxyacyl-CoA dehydrogenase / enoyl-CoA hydratase / 3-hydroxybutyryl-CoA epimerase: L9S41_05780.
  N-Acetylornithine <=> N-Acetyl-L-glutamate 5-semialdehyde. N-Acetylornithine + 2-Oxoglutarate <=> N-Acetyl-L-glutamate 5-semialdehyde + L-Glutamate (R02283, EC 2.6.1.11). Catalysed by acetylornithine/N-succinyldiaminopimelate aminotransferase: L9S41_05165.
  (S)-3-Hydroxybutanoyl-CoA <=> Crotonoyl-CoA. (S)-3-Hydroxybutanoyl-CoA <=> Crotonoyl-CoA + H2O (R03026, EC 4.2.1.150, 4.2.1.17). Catalysed by short-chain-enoyl-CoA hydratase: L9S41_06830, L9S41_17450; 3-hydroxyacyl-CoA dehydrogenase / enoyl-CoA hydratase / 3-hydroxybutyryl-CoA epimerase: L9S41_05780.
  (S)-2-Methylbutanoyl-CoA <=> 2-Methylbut-2-enoyl-CoA. (S)-2-Methylbutanoyl-CoA + Acceptor <=> 2-Methylbut-2-enoyl-CoA + Reduced acceptor (R03172, EC 1.3.8.1). Catalysed by butyryl-CoA dehydrogenase: L9S41_17440, L9S41_17445.
  5-Phosphoribosylamine <=> 5'-Phosphoribosylglycinamide. ATP + 5-Phosphoribosylamine + Glycine <=> ADP + Orthophosphate + 5'-Phosphoribosylglycinamide (R04144, EC 6.3.4.13). Catalysed by phosphoribosylamine---glycine ligase: purD (L9S41_00530).
  5'-Phosphoribosylglycinamide <=> 5'-Phosphoribosyl-N-formylglycinamide. 10-Formyltetrahydrofolate + 5'-Phosphoribosylglycinamide <=> Tetrahydrofolate + 5'-Phosphoribosyl-N-formylglycinamide (R04325, EC 2.1.2.2). Catalysed by phosphoribosylglycinamide formyltransferase 1: purN (L9S41_12240).
  5'-Phosphoribosyl-N-formylglycinamide <=> 2-(Formamido)-N1-(5'-phosphoribosyl)acetamidine. ATP + 5'-Phosphoribosyl-N-formylglycinamide + L-Glutamine + H2O <=> ADP + Orthophosphate + 2-(Formamido)-N1-(5'-phosphoribosyl)acetamidine + L-Glutamate (R04463, EC 6.3.5.3). Catalysed by phosphoribosylformylglycinamidine synthase subunit PurQ / glutaminase: L9S41_04195; phosphoribosylformylglycinamidine synthase subunit PurSL: L9S41_04200.
  2-(Formamido)-N1-(5'-phosphoribosyl)acetamidine <=> Aminoimidazole ribotide. ATP + 2-(Formamido)-N1-(5'-phosphoribosyl)acetamidine <=> ADP + Orthophosphate + Aminoimidazole ribotide (R04208, EC 6.3.3.1). Catalysed by phosphoribosylformylglycinamidine cyclo-ligase: purM (L9S41_12245).
  Aminoimidazole ribotide <=> 5-Carboxyamino-1-(5-phospho-D-ribosyl)imidazole. ATP + Aminoimidazole ribotide + HCO3- <=> ADP + Orthophosphate + 5-Carboxyamino-1-(5-phospho-D-ribosyl)imidazole (R07404, EC 6.3.4.18). Catalysed by 5-(carboxyamino)imidazole ribonucleotide synthase: L9S41_06915.
  5-Carboxyamino-1-(5-phospho-D-ribosyl)imidazole <=> 1-(5-Phospho-D-ribosyl)-5-amino-4-imidazolecarboxylate (R07405, EC 5.4.99.18). Catalysed by 5-(carboxyamino)imidazole ribonucleotide mutase: purE (L9S41_06920).
  1-(5-Phospho-D-ribosyl)-5-amino-4-imidazolecarboxylate <=> 1-(5'-Phosphoribosyl)-5-amino-4-(N-succinocarboxamide)-imidazole. ATP + 1-(5-Phospho-D-ribosyl)-5-amino-4-imidazolecarboxylate + L-Aspartate <=> ADP + Orthophosphate + 1-(5'-Phosphoribosyl)-5-amino-4-(N-succinocarboxamide)-imidazole (R04591, EC 6.3.2.6). Catalysed by phosphoribosylaminoimidazole-succinocarboxamide synthase: L9S41_08000.
  1-(5'-Phosphoribosyl)-5-amino-4-(N-succinocarboxamide)-imidazole <=> 1-(5'-Phosphoribosyl)-5-amino-4-imidazolecarboxamide. 1-(5'-Phosphoribosyl)-5-amino-4-(N-succinocarboxamide)-imidazole <=> Fumarate + 1-(5'-Phosphoribosyl)-5-amino-4-imidazolecarboxamide (R04559, EC 4.3.2.2). Catalysed by adenylosuccinate lyase: purB (L9S41_04205).
  1-(5'-Phosphoribosyl)-5-amino-4-imidazolecarboxamide <=> 1-(5'-Phosphoribosyl)-5-formamido-4-imidazolecarboxamide. 10-Formyltetrahydrofolate + 1-(5'-Phosphoribosyl)-5-amino-4-imidazolecarboxamide <=> Tetrahydrofolate + 1-(5'-Phosphoribosyl)-5-formamido-4-imidazolecarboxamide (R04560, EC 2.1.2.3). Catalysed by phosphoribosylaminoimidazolecarboxamide formyltransferase / IMP cyclohydrolase: purH.
  (2S,3S)-3-Hydroxy-2-methylbutanoyl-CoA <=> 2-Methylacetoacetyl-CoA. (2S,3S)-3-Hydroxy-2-methylbutanoyl-CoA + NAD+ <=> 2-Methylacetoacetyl-CoA + NADH + H+ (R04203, EC 1.1.1.35). Catalysed by 3-hydroxyacyl-CoA dehydrogenase / enoyl-CoA hydratase / 3-hydroxybutyryl-CoA epimerase: L9S41_05780.
  (2S,3S)-3-Hydroxy-2-methylbutanoyl-CoA <=> 2-Methylbut-2-enoyl-CoA. (2S,3S)-3-Hydroxy-2-methylbutanoyl-CoA <=> 2-Methylbut-2-enoyl-CoA + H2O (R04204, EC 4.2.1.17). Catalysed by 3-hydroxyacyl-CoA dehydrogenase / enoyl-CoA hydratase / 3-hydroxybutyryl-CoA epimerase: L9S41_05780.
  2-Octaprenyl-6-methoxy-1,4-benzoquinone <=> 2-Octaprenyl-3-methyl-6-methoxy-1,4-benzoquinone. 2-Octaprenyl-6-methoxy-1,4-benzoquinone + S-Adenosyl-L-methionine <=> 2-Octaprenyl-3-methyl-6-methoxy-1,4-benzoquinone + S-Adenosyl-L-homocysteine (R04990). Catalysed by demethylmenaquinone methyltransferase / 2-methoxy-6-polyprenyl-1,4-benzoquinol methylase: ubiE.
  UDP-glucose <=> alpha,alpha'-Trehalose 6-phosphate. UDP-glucose + alpha-D-Glucose 6-phosphate <=> UDP + alpha,alpha'-Trehalose 6-phosphate (R02737, EC 2.4.1.15). Catalysed by trehalose 6-phosphate synthase: L9S41_15975.
  Enzyme N6-(dihydrolipoyl)lysine + NAD+ <=> Enzyme N6-(lipoyl)lysine + NADH + H+ (R07618, EC 1.8.1.4). Catalysed by dihydrolipoyl dehydrogenase: L9S41_03600, lpdA.

Other genes on the map
  ppdK (L9S41_00630): pyruvate, phosphate dikinase [K01006; EC 2.7.9.1]
  plsX (L9S41_03345): phosphate acyltransferase PlsX [K03621; EC 2.3.1.274]
  L9S41_15765: carbon-nitrogen hydrolase [K12251; EC 3.5.1.53]

Modules complete in this genome
  Lysine biosynthesis, DAP aminotransferase pathway, aspartate => lysine (M00527)
  Valine/isoleucine biosynthesis, pyruvate => valine / 2-oxobutanoate => isoleucine (M00019)
  Cysteine biosynthesis, serine => cysteine (M00021)
  Shikimate pathway, phosphoenolpyruvate + erythrose-4P => chorismate (M00022)
  Tryptophan biosynthesis, chorismate => tryptophan (M00023)
  Pantothenate biosynthesis, valine/L-aspartate => pantothenate (M00119)
  Leucine biosynthesis, 2-oxoisovalerate => 2-oxoisocaproate (M00432)
  dTDP-L-Rha biosynthesis, Glc-1P => dTDP-L-Rha (M00793)

Related pathways
  Glycolysis / Gluconeogenesis; Citrate cycle (TCA cycle); Pentose phosphate pathway; Ascorbate and aldarate metabolism; Mycolic acid biosynthesis; Ubiquinone and other terpenoid-quinone biosynthesis; Arginine biosynthesis; Purine metabolism; Alanine, aspartate and glutamate metabolism; Glycine, serine and threonine metabolism; Monobactam biosynthesis; Cysteine and methionine metabolism; Valine, leucine and isoleucine degradation; Valine, leucine and isoleucine biosynthesis; Lysine biosynthesis; Carbapenem biosynthesis; Histidine metabolism; Tryptophan metabolism; Phenylalanine, tyrosine and tryptophan biosynthesis; Novobiocin biosynthesis; Starch and sucrose metabolism; Streptomycin biosynthesis; Polyketide sugar unit biosynthesis; Acarbose and validamycin biosynthesis; Glycerophospholipid metabolism; Glyoxylate and dicarboxylate metabolism; Butanoate metabolism; Riboflavin metabolism; Pantothenate and CoA biosynthesis; Porphyrin metabolism; Terpenoid backbone biosynthesis; Biosynthesis of various plant secondary metabolites
